One carbon pool by folate - Paenibacillus sp. FSL H7-0357
KEGG pathway paeh00670
Organism: Paenibacillus sp. FSL H7-0357 (Prokaryotes > Bacteria > Bacilli > Paenibacillus)
Derived from the reference map by orthology, which does not show that the pathway is active here.
Class: Metabolism > Metabolism of cofactors and vitamins

C1-unit interconversion, prokaryotes (module M00140, complete in this genome)
(1) Tetrahydrofolate <=> 5,10-Methylenetetrahydrofolate. 5,10-Methylenetetrahydrofolate + Glycine + H2O <=> Tetrahydrofolate + L-Serine (R00945, EC 2.1.2.1). Catalysed by glycine hydroxymethyltransferase: H70357_32920.
(2) 5,10-Methylenetetrahydrofolate <=> 5,10-Methenyltetrahydrofolate. 5,10-Methylenetetrahydrofolate + NADP+ <=> 5,10-Methenyltetrahydrofolate + NADPH (R01220, EC 1.5.1.5). Catalysed by methylenetetrahydrofolate dehydrogenase (NADP+) / methenyltetrahydrofolate cyclohydrolase: H70357_24980.
(3) 5,10-Methenyltetrahydrofolate <=> 10-Formyltetrahydrofolate. 5,10-Methenyltetrahydrofolate + H2O <=> 10-Formyltetrahydrofolate + H+ (R01655, EC 3.5.4.9). Catalysed by methylenetetrahydrofolate dehydrogenase (NADP+) / methenyltetrahydrofolate cyclohydrolase: H70357_24980.
(4) 10-Formyltetrahydrofolate <=> Tetrahydrofolate. Tetrahydrofolate + Formate + ATP <=> ADP + Orthophosphate + 10-Formyltetrahydrofolate (R00943, EC 6.3.4.3). Catalysed by formate--tetrahydrofolate ligase: H70357_33150.

Methionine degradation (module M00035, partly present)
(1) L-Methionine => S-Adenosyl-L-methionine. Orthophosphate + Diphosphate + S-Adenosyl-L-methionine <=> ATP + L-Methionine + H2O (R00177, EC 2.5.1.6). Catalysed by S-adenosylmethionine synthetase: H70357_32755.
(2) S-Adenosyl-L-methionine => S-Adenosyl-L-homocysteine. Reaction R04858. No gene is listed for this step.
(3) S-Adenosyl-L-homocysteine => L-Homocysteine. S-Adenosyl-L-homocysteine + H2O <=> Adenosine + L-Homocysteine (R00192, EC 3.13.2.1). Catalysed by adenosylhomocysteinase: H70357_26650.
(4) L-Serine + L-Homocysteine => L-Cystathionine. Reaction R01290. No gene is listed for this step.

Further reactions
* 5-Methyltetrahydrofolate <=> Tetrahydrofolate. 5-Methyltetrahydrofolate + L-Homocysteine <=> Tetrahydrofolate + L-Methionine (R00946, EC 2.1.1.13). Catalysed by 5-methyltetrahydrofolate--homocysteine methyltransferase: H70357_20240; methionine synthase / methylenetetrahydrofolate reductase (NADH): H70357_15005.
* Tetrahydrofolate <=> 5,10-Methylenetetrahydrofolate. [Protein]-S8-aminomethyldihydrolipoyllysine + Tetrahydrofolate <=> Dihydrolipoylprotein + 5,10-Methylenetetrahydrofolate + Ammonia (R04125, EC 2.1.2.10). Catalysed by glycine cleavage system T protein (aminomethyltransferase): H70357_32440.
* 5,10-Methylenetetrahydrofolate <=> Dihydrofolate. dUMP + 5,10-Methylenetetrahydrofolate <=> Dihydrofolate + dTMP (R02101, EC 2.1.1.45). Catalysed by thymidylate synthase: H70357_20120.
* 5,10-Methylenetetrahydrofolate <=> Tetrahydrofolate. 5,10-Methylenetetrahydrofolate + dUMP + NADPH + H+ <=> Tetrahydrofolate + dTMP + NADP+ (R06613, EC 2.1.1.148). Catalysed by thymidylate synthase (FAD): H70357_04950.
* 5,10-Methylenetetrahydrofolate => 5-Methyltetrahydrofolate. 5-Methyltetrahydrofolate + NAD+ <=> 5,10-Methylenetetrahydrofolate + NADH + H+ (R07168, EC 1.5.1.54). Catalysed by methionine synthase / methylenetetrahydrofolate reductase (NADH): H70357_15005.
* 5,10-Methenyltetrahydrofolate => Folinic acid. Folinic acid <=> 5,10-Methenyltetrahydrofolate + H2O (R02300, EC 2.1.2.10). Catalysed by glycine cleavage system T protein (aminomethyltransferase): H70357_32440.
* 5,10-Methenyltetrahydrofolate => Tetrahydrofolate. 5'-Phosphoribosylglycinamide + 5,10-Methenyltetrahydrofolate + H2O <=> 5'-Phosphoribosyl-N-formylglycinamide + Tetrahydrofolate (R04326, EC 2.1.2.2). Catalysed by phosphoribosylglycinamide formyltransferase 1: H70357_03345.
* 10-Formyltetrahydrofolate => Tetrahydrofolate. 10-Formyltetrahydrofolate + H2O <=> Formate + Tetrahydrofolate (R00944, EC 3.5.1.10). Catalysed by formyltetrahydrofolate deformylase: H70357_06705.
* 10-Formyltetrahydrofolate <=> Tetrahydrofolate. 10-Formyltetrahydrofolate + 5'-Phosphoribosylglycinamide <=> Tetrahydrofolate + 5'-Phosphoribosyl-N-formylglycinamide (R04325, EC 2.1.2.2). Catalysed by phosphoribosylglycinamide formyltransferase 1: H70357_03345.
* 10-Formyltetrahydrofolate <=> Tetrahydrofolate. 10-Formyltetrahydrofolate + 1-(5'-Phosphoribosyl)-5-amino-4-imidazolecarboxamide <=> Tetrahydrofolate + 1-(5'-Phosphoribosyl)-5-formamido-4-imidazolecarboxamide (R04560, EC 2.1.2.3). Catalysed by phosphoribosylaminoimidazolecarboxamide formyltransferase / IMP cyclohydrolase: purH (H70357_03350).

Other genes on the map
* H70357_32445: glycine dehydrogenase [K00282; EC 1.4.4.2]
* H70357_32450: glycine dehydrogenase [K00283; EC 1.4.4.2]
* H70357_20135: dihydrolipoamide dehydrogenase [K00382; EC 1.8.1.4]
* H70357_24425: dihydrolipoamide dehydrogenase [K00382; EC 1.8.1.4]
* H70357_32435: glycine cleavage system protein H [K02437]

Modules complete in this genome
* C1-unit interconversion, prokaryotes (M00140)
* Glycine cleavage system (M00621)
